Steroid degradation in Mycobacterium tuberculosis K
Subsystem of 1249615.4 (emmamglass/PATHGENN), a genome-scale metabolic model of Mycobacterium tuberculosis K. It holds 3 reactions and 5 genes.
The model file names no subsystems; reactions are grouped by the subsystem or pathway that their identifiers have in BiGG, VMH, KEGG or MetaCyc, so a group may be only a fragment of its pathway.
Identifiers like noa:BKM31_34275 are KEGG genes, often of other species, which seem to stand in for this genome's matching genes.

- 3-HSA + O2 + FMNH2 => 3,4-Dihydroxy-9,10-secoandrosta-1,3,5(10)-triene-9,17-dione + H2O + FMN in the cytosol. 3-Hydroxy-9,10-Secoandrosta-1,3,5(10)-Triene-9,17-Dione,Fmnh2:Oxygen Oxidoreductase (EC 1.14.14.12), encoded by noa:BKM31_34275 or ssyi:EKG83_18725.
- 5-Androstene-3,17-dione <=> Androstenedione in the cytosol. 5-androstene-3,17-dione delta5-delta4-isomerase (EC 5.3.3.1), encoded by msa:Mycsm_05758 or mtu:Rv0760c.
- Cholesterol + NAD <=> Cholestenone + NADH + H+ in the cytosol. Cholesterol:Nad+ 3-Oxidoreductase (EC 1.1.1.145, 5.3.3.1), encoded by mte:CCDC5079_1022.